Starch and sucrose metabolism in Weissella confusa
Subsystem of Weissella_confusa_MAG_01_testmultiplegenomes (TheMEMOLab/SalmonMicrobialGenomeAtlas_SMGA), a genome-scale metabolic model of Weissella confusa. It holds 5 reactions and 3 genes.

1. 1,4-beta-D-Glucan glucohydrolase, EC 3.2.1.21, 3.2.1.74
   cellobiose + Water -> 2 D-glucose  (cytosol)
   Genes: Weissella_confusa_MAG_01__testmultiplegenomes.RAST.CDS.131

2. Maltose phosphorylase
   Maltose + hydrogenphosphate <-> beta D-Glucose 1-phosphate + D-glucose  (cytosol)
   Genes: Weissella_confusa_MAG_01__testmultiplegenomes.RAST.CDS.890 or Weissella_confusa_MAG_01__testmultiplegenomes.RAST.CDS.206

3. Maltodextrin phosphorylase (maltohexaose), EC 2.4.1.1
   Maltohexaose + hydrogenphosphate <-> D-Glucose 1-phosphate + maltopentaose  (cytosol)
   Genes: Weissella_confusa_MAG_01__testmultiplegenomes.RAST.CDS.890 or Weissella_confusa_MAG_01__testmultiplegenomes.RAST.CDS.206

4. Maltodextrin phosphorylase (maltopentaose), EC 2.4.1.1
   maltopentaose + hydrogenphosphate <-> D-Glucose 1-phosphate + Maltotetraose  (cytosol)
   Genes: Weissella_confusa_MAG_01__testmultiplegenomes.RAST.CDS.890 or Weissella_confusa_MAG_01__testmultiplegenomes.RAST.CDS.206

5. maltodextrin phosphorylase
   Maltotetraose + hydrogenphosphate -> D-Glucose 1-phosphate + maltotriose  (cytosol)
   Genes: Weissella_confusa_MAG_01__testmultiplegenomes.RAST.CDS.206 or Weissella_confusa_MAG_01__testmultiplegenomes.RAST.CDS.890

Genes: Weissella_confusa_MAG_01__testmultiplegenomes.RAST.CDS.131, Weissella_confusa_MAG_01__testmultiplegenomes.RAST.CDS.890, Weissella_confusa_MAG_01__testmultiplegenomes.RAST.CDS.206